One subsystem of Borkfalkia_sp904373255_corn_gapFilled_adapted (ParkinsonLab/Chicken_microbiome), a genome-scale metabolic model of an organism or community that the file does not name: 17 reactions and 4 genes.

- 2-Oxoglutarate + L-Leucine ⇌ L-Glutamate + 4MOP in the cytosol. L-Leucine:2-oxoglutarate aminotransferase (EC 2.6.1.42), encoded by k141_83_1683_2732.
- 2-Oxoglutarate + L-Valine ⇌ L-Glutamate + 3-Methyl-2-oxobutanoate in the cytosol. L-Valine:2-oxoglutarate aminotransferase (EC 2.6.1.42), encoded by k141_83_1683_2732.
- 2-Oxoglutarate + L-Isoleucine ⇌ L-Glutamate + 3MOP in the cytosol. L-Isoleucine:2-oxoglutarate aminotransferase (EC 2.6.1.42), encoded by k141_83_1683_2732.
- NADP + (2R)-2,3-dihydroxy-3-methylbutanoate ⇌ H+ + NADPH + (2S)-2-hydroxy-2-methyl-3-oxobutanoate in the cytosol. (R)-2,3-Dihydroxy-3-methylbutanoate:NADP+ oxidoreductase (isomerizing) (EC 1.1.1.86, 1.1.1.89), encoded by k141_205_2162_3142.
- TPP + (2S)-2-hydroxy-2-methyl-3-oxobutanoate ⇌ Pyruvate + 2-Hydroxyethyl-ThPP in the cytosol. (S)-2-Acetolactate pyruvate-lyase (carboxylating) (EC 2.2.1.6, 4.1.3.18), encoded by k141_385_2847_4424 or k141_97_2370_754.
- 2 Pyruvate + H+ → CO2 + ALCTT in the cytosol. pyruvate:pyruvate acetaldehydetransferase (decarboxylating) (EC 2.2.1.6, 4.1.3.18), encoded by k141_385_2847_4424 or k141_97_2370_754.
- ALCTT + TPP ⇌ Pyruvate + 2-Hydroxyethyl-ThPP in the cytosol. 2-Acetolactate pyruvate-lyase (carboxylating) (EC 2.2.1.6, 4.1.3.18), encoded by k141_385_2847_4424 or k141_97_2370_754.
- Pyruvate + H+ + TPP → CO2 + 2-Hydroxyethyl-ThPP in the cytosol. pyruvate:thiamin diphosphate acetaldehydetransferase (decarboxylating) (EC 2.2.1.6, 4.1.3.18), encoded by k141_385_2847_4424 or k141_97_2370_754.
- 2-Hydroxyethyl-ThPP + 2-Oxobutyrate ⇌ TPP + 2-Aceto-2-hydroxybutanoate in the cytosol. (S)-2-Aceto-2-hydroxybutanoate pyruvate-lyase (carboxylating) (EC 2.2.1.6, 4.1.3.18), encoded by k141_385_2847_4424 or k141_97_2370_754.
- 2-Aceto-2-hydroxybutanoate ⇌ (R)-3-Hydroxy-3-methyl-2-oxopentanoate in the cytosol. (S)-2-Aceto-2-hydroxybutanoate:NADP+ oxidoreductase (isomerizing) (EC 1.1.1.86, 1.1.1.89), encoded by k141_205_2162_3142.
- NADP + 2,3-Dihydroxy-3-methylvalerate ⇌ H+ + NADPH + (R)-3-Hydroxy-3-methyl-2-oxopentanoate in the cytosol. (R)-2,3-Dihydroxy-3-methylpentanoate:NADP+ oxidoreductase (isomerizing) (EC 1.1.1.86, 1.1.1.89), encoded by k141_205_2162_3142.
- H+ + NADPH + 2-Aceto-2-hydroxybutanoate ⇌ NADP + 2,3-Dihydroxy-3-methylvalerate in the cytosol. ketol-acid reductoisomerase (2-Acetolactate) (EC 1.1.1.86, 1.1.1.89), encoded by k141_205_2162_3142.
- Pyruvate + H+ + 2-Oxobutyrate → CO2 + 2-Aceto-2-hydroxybutanoate in the cytosol. pyruvate:2-oxobutanoate acetaldehydetransferase (decarboxylating) (EC 2.2.1.6, 4.1.3.18), encoded by k141_385_2847_4424 or k141_97_2370_754.
- 2 Pyruvate + H+ → CO2 + (2S)-2-hydroxy-2-methyl-3-oxobutanoate in the cytosol. pyruvate:pyruvate acetaldehydetransferase (decarboxylating) (EC 2.2.1.6, 4.1.3.18), encoded by k141_385_2847_4424 or k141_97_2370_754.
- (2S)-2-hydroxy-2-methyl-3-oxobutanoate ⇌ 2-Oxo-3-hydroxyisovalerate in the cytosol. (S)-2-Acetolactate methylmutase (EC 1.1.1.86, 1.1.1.89), encoded by k141_205_2162_3142.
- NADP + 2,3-Dihydroxy-isovalerate ⇌ H+ + NADPH + 2-Oxo-3-hydroxyisovalerate in the cytosol. (R)-2,3-Dihydroxy-3-methylbutanoate:NADP+ oxidoreductase (isomerizing) (EC 1.1.1.86, 1.1.1.89), encoded by k141_205_2162_3142.
- ALCTT + H+ + NADPH → NADP + 2,3-Dihydroxy-isovalerate in the cytosol. 2,3-Dihydroxy-3-methylbutanoate:NADP+ oxidoreductase (isomerizing) (EC 1.1.1.86, 1.1.1.89), encoded by k141_205_2162_3142.

Subsystem: L-valine biosynthesis